Pathway: Arginine and proline metabolism - Methylorubrum extorquens PA1
KEGG pathway mex00330
Organism: Methylorubrum extorquens PA1 (Prokaryotes > Bacteria > Alphaproteobacteria > Methylorubrum)
Projected from a reference pathway through KEGG orthologs, so not all of it need apply to this organism.
Class: Metabolism > Amino acid metabolism

Proline biosynthesis, glutamate => proline (module M00015, complete in this genome):
Step 1: L-Glutamate => L-Glutamyl 5-phosphate. ATP + L-Glutamate <=> ADP + L-Glutamyl 5-phosphate (R00239, EC 2.7.2.11). Catalysed by glutamate 5-kinase: Mext_2867.
Step 2: L-Glutamyl 5-phosphate => L-Glutamate 5-semialdehyde. L-Glutamate 5-semialdehyde + Orthophosphate + NADP+ <=> L-Glutamyl 5-phosphate + NADPH + H+ (R03313, EC 1.2.1.41). Catalysed by glutamate-5-semialdehyde dehydrogenase: Mext_2868.
Step 3: L-Glutamate 5-semialdehyde <=> (S)-1-Pyrroline-5-carboxylate. L-Glutamate 5-semialdehyde <=> (S)-1-Pyrroline-5-carboxylate + H2O (R03314). Non-enzymatic.
Step 4: (S)-1-Pyrroline-5-carboxylate <=> L-Proline. L-Proline + NADP+ <=> (S)-1-Pyrroline-5-carboxylate + NADPH + H+ (R01251, EC 1.5.1.2). Catalysed by pyrroline-5-carboxylate reductase: Mext_3769.

Polyamine biosynthesis, arginine => ornithine => putrescine (module M00134, complete in this genome):
Step 1: L-Arginine => L-Ornithine. L-Arginine + H2O <=> L-Ornithine + Urea (R00551, EC 3.5.3.1). Catalysed by arginase: Mext_0544.
Step 2: L-Ornithine => Putrescine. L-Ornithine <=> Putrescine + CO2 (R00670, EC 4.1.1.17). Catalysed by ornithine decarboxylase: Mext_0993, Mext_2045.

Proline degradation, proline => glutamate (module M00970, complete in this genome):
Step 1: L-Proline => (S)-1-Pyrroline-5-carboxylate. L-Proline + Quinone <=> (S)-1-Pyrroline-5-carboxylate + Hydroquinone (R01253, EC 1.5.5.2). Catalysed by RHH-type transcriptional regulator, proline utilization regulon repressor / proline dehydrogenase / delta 1-pyrroline-5-carboxylate dehydrogenase: Mext_0319.
Step 2: (S)-1-Pyrroline-5-carboxylate <=> L-Glutamate 5-semialdehyde. L-Glutamate 5-semialdehyde <=> (S)-1-Pyrroline-5-carboxylate + H2O (R03314). Non-enzymatic.
Step 3: L-Glutamate 5-semialdehyde => L-Glutamate. L-Glutamate 5-semialdehyde + NADP+ + H2O <=> L-Glutamate + NADPH + H+ (R13148, EC 1.2.1.88). Catalysed by RHH-type transcriptional regulator, proline utilization regulon repressor / proline dehydrogenase / delta 1-pyrroline-5-carboxylate dehydrogenase: Mext_0319.

Further reactions:
* N-Acetylputrescine => N4-Acetylaminobutanal. N-Acetylputrescine + H2O + Oxygen <=> N4-Acetylaminobutanal + Ammonia + Hydrogen peroxide (R04025, EC 1.4.3.4). Catalysed by monoamine oxidase: Mext_4367.
* L-Arginine <=> Guanidinoacetate. L-Arginine + Glycine <=> L-Ornithine + Guanidinoacetate (R00565, EC 2.1.4.1). Catalysed by glycine amidinotransferase: Mext_3451.
* (S)-1-Pyrroline-5-carboxylate <=> L-Proline. L-Proline + NAD+ <=> (S)-1-Pyrroline-5-carboxylate + NADH + H+ (R01248, EC 1.5.1.2). Catalysed by pyrroline-5-carboxylate reductase: Mext_3769.
* 4-Guanidinobutanamide => 4-Guanidinobutanoate. 4-Guanidinobutanamide + H2O <=> 4-Guanidinobutanoate + Ammonia (R03180, EC 3.5.1.4). Catalysed by amidase: Mext_3372, Mext_1364.
* 4-Aminobutanoate => 4-Guanidinobutanoate. L-Arginine + 4-Aminobutanoate <=> L-Ornithine + 4-Guanidinobutanoate (R01989, EC 2.1.4.1). Catalysed by glycine amidinotransferase: Mext_3451.
* Putrescine => N-Acetylputrescine. Acetyl-CoA + Putrescine <=> CoA + N-Acetylputrescine (R01154, EC 2.3.1.57). Catalysed by diamine N-acetyltransferase: Mext_2705.
* Creatinine <=> Creatine. Creatinine + H2O <=> Creatine (R01884, EC 3.5.2.10). Catalysed by creatinine amidohydrolase: Mext_1712, Mext_2133, Mext_3727.
* Creatinine => N-Methylhydantoin. Creatinine + H2O <=> N-Methylhydantoin + Ammonia (R02922, EC 3.5.4.21). Catalysed by cytosine/creatinine deaminase: Mext_1723.
* L-Glutamate 5-semialdehyde => L-Glutamate. L-Glutamate 5-semialdehyde + NAD+ + H2O <=> L-Glutamate + NADH + H+ (R00245, EC 1.2.1.88). Catalysed by RHH-type transcriptional regulator, proline utilization regulon repressor / proline dehydrogenase / delta 1-pyrroline-5-carboxylate dehydrogenase: Mext_0319.
* (S)-1-Pyrroline-5-carboxylate => L-Glutamate. (S)-1-Pyrroline-5-carboxylate + NAD+ + 2 H2O <=> L-Glutamate + NADH + H+ (R00707, EC 1.2.1.88). Catalysed by RHH-type transcriptional regulator, proline utilization regulon repressor / proline dehydrogenase / delta 1-pyrroline-5-carboxylate dehydrogenase: Mext_0319.
* L-1-Pyrroline-3-hydroxy-5-carboxylate => Hydroxyproline. Hydroxyproline + NAD+ <=> L-1-Pyrroline-3-hydroxy-5-carboxylate + NADH + H+ (R03291, EC 1.5.1.2). Catalysed by pyrroline-5-carboxylate reductase: Mext_3769.
* L-1-Pyrroline-3-hydroxy-5-carboxylate => Hydroxyproline. Hydroxyproline + NADP+ <=> L-1-Pyrroline-3-hydroxy-5-carboxylate + NADPH + H+ (R03293, EC 1.5.1.2). Catalysed by pyrroline-5-carboxylate reductase: Mext_3769.
* L-4-Hydroxyglutamate semialdehyde => L-erythro-4-Hydroxyglutamate. L-erythro-4-Hydroxyglutamate + NADH + H+ <=> L-4-Hydroxyglutamate semialdehyde + NAD+ + H2O (R05051, EC 1.2.1.88). Catalysed by RHH-type transcriptional regulator, proline utilization regulon repressor / proline dehydrogenase / delta 1-pyrroline-5-carboxylate dehydrogenase: Mext_0319.
* L-erythro-4-Hydroxyglutamate => (4R)-4-Hydroxy-2-oxoglutarate. L-erythro-4-Hydroxyglutamate + 2-Oxoglutarate <=> (4R)-4-Hydroxy-2-oxoglutarate + L-Glutamate (R05052, EC 2.6.1.1). Catalysed by aspartate aminotransferase: Mext_2070, Mext_2582.
* L-erythro-4-Hydroxyglutamate => (4R)-4-Hydroxy-2-oxoglutarate. D-Aspartate + (4R)-4-Hydroxy-2-oxoglutarate <=> Oxaloacetate + L-erythro-4-Hydroxyglutamate (R05053, EC 2.6.1.21). Catalysed by D-alanine transaminase: Mext_0997.
* L-1-Pyrroline-3-hydroxy-5-carboxylate => L-erythro-4-Hydroxyglutamate. L-1-Pyrroline-3-hydroxy-5-carboxylate + NAD+ + 2 H2O <=> L-erythro-4-Hydroxyglutamate + NADH + H+ (R04444, EC 1.2.1.88). Catalysed by RHH-type transcriptional regulator, proline utilization regulon repressor / proline dehydrogenase / delta 1-pyrroline-5-carboxylate dehydrogenase: Mext_0319.
* L-1-Pyrroline-3-hydroxy-5-carboxylate => L-erythro-4-Hydroxyglutamate. L-1-Pyrroline-3-hydroxy-5-carboxylate + NADP+ + 2 H2O <=> L-erythro-4-Hydroxyglutamate + NADPH + H+ (R04445, EC 1.2.1.88). Catalysed by RHH-type transcriptional regulator, proline utilization regulon repressor / proline dehydrogenase / delta 1-pyrroline-5-carboxylate dehydrogenase: Mext_0319.
* L-Ornithine <=> L-Proline. L-Ornithine <=> L-Proline + Ammonia (R00671, EC 4.3.1.12). Catalysed by ornithine cyclodeaminase: Mext_2802.

Modules complete in this genome:
* Polyamine biosynthesis, arginine => ornithine => putrescine (M00134)
* Proline biosynthesis, glutamate => proline (M00015)
* Proline degradation, proline => glutamate (M00970)
